Lipopolysaccharide biosynthesis in Leptospira interrogans serovar Lai str. 56601
Subsystem of 189518.3 (emmamglass/PATHGENN), a genome-scale metabolic model of Leptospira interrogans serovar Lai str. 56601. It holds 16 reactions and 23 genes.
The model file names no subsystems; reactions are grouped by the subsystem or pathway that their identifiers have in BiGG, VMH, KEGG or MetaCyc, so a group may be only a fragment of its pathway.
Identifiers like lie:LIF_A1973 are KEGG genes, often of other species, which seem to stand in for this genome's matching genes.

reaction | equation | compartment | EC | gene rule | PMID
D-glycero-D-manno-hepose 1-phosphate adenyltransferase | D-Glycero-D-manno-heptose1-phosphate + ATP → ADP-D-glycero-D-manno-heptose + PPi | cytosol | 2.7.7.70 | lie:LIF_A1973 or synk:KR100_01405 | -
ADP-D-glycero-D-manno-heptose 6-epimerase | ADP-D-glycero-D-manno-heptose ⇌ ADP-L-glycero-D-manno-heptose | cytosol | 5.1.3.20 | lil:LA_2326 | -
sedoheptulose 7-phosphate isomerase | Sedoheptulose7-phosphate ⇌ D-Glycero-D-manno-heptose7-phosphate | cytosol | 5.3.1.28 | lil:LA_1579 or lil:LA_2092 | -
D-glycero-D-manno-heptose 7-phosphate kinase | D-Glycero-D-manno-heptose7-phosphate + ATP ⇌ D-Glycero-D-manno-heptose1-7-bisphosphate + ADP + H+ | cytosol | 2.7.1.167 | lie:LIF_A1973 or synk:KR100_01405 | -
D-glycero-alpha-D-manno-heptose 7-phosphate aldose-ketose-isomerase | Sedoheptulose7-phosphate ⇌ (5R)-5-[(1R)-1-hydroxy-2-(phosphonatooxy)ethyl]-alpha-D-lyxopyranose | cytosol | 5.3.1.28 | lil:LA_1579 or lil:LA_2092 | -
CTP:3-deoxy-D-manno-octulosonate cytidylyltransferase | KDO + CTP → CMP-KDO + PPi + H+ | cytosol | 2.7.7.38 | lil:LA_1625 or lyj:FKV23_08795 or lil:LA_3573 | -
Cmp-3-Deoxy-D-Manno-Oct-2-Ulosonate:(Kdo)-Lipid Iva 3-Deoxy-D-Manno-Oct-2-Ulosonate Transferase | CMP-KDO + KDO-lipid IV(A) ⇌ kdo2-lipid iva + CMP + H+ | cytosol | 2.4.99.13 | lil:LA_1477 or hhl:Halha_2401 or abg:Asbog_01676 | -
LAUROYLACYLTRAN-RXN | Dodecanoyl-ACP + kdo2-lipid iva ⇌ Lauroyl-KDO2-lipid IV(A) + ACP | cytosol | 2.3.1.-, 2.3.1.241 | lil:LA_4039 | -
(R)-3-Hydroxytetradecanoly-[Acyl-Carrier-Protein]:Udp-N-Acetyl-Glucosamine 3-O-(3-Hydroxytetradecanoyl)Transferase | UDP-N-acetylglucosamine + H+ + HMA ⇌ UDP-3-O-(beta-hydroxymyristoyl)-N-acetylglucosamine + ACP | cytosol | 2.3.1.129 | lil:LA_3949 | -
LpxC deacetylase | UDP-3-O-(beta-hydroxymyristoyl)-N-acetylglucosamine + H2O ⇌ UDP-3-O-(beta-hydroxymyristoyl)-D-glucosamine + Acetate | cytosol | 3.5.1.108 | brm:Bmur_0931 or lil:LA_2306 | -
(3R)-3-Hydroxymyristoyl-[Acyl-Carrier Protein]:Udp-3-O-[(3R)-3-Hydroxymyristoyl]-Alpha-D-Glucosamine N-Acetyltransferase | UDP-2,3-bis(3-hydroxytetradecanoyl)glucosamine + ACP ⇌ UDP-3-O-(beta-hydroxymyristoyl)-D-glucosamine + HMA | cytosol | 2.3.1.191 | lil:LA_4326 or lil:LA_0512 | -
Cmp-3-Deoxy-D-Manno-Oct-2-Ulosonate:Lipid Iva 3-Deoxy-D-Manno-Oct-2-Ulosonate Transferase | Lipid IV(A) + CMP-KDO ⇌ KDO-lipid IV(A) + CMP + H+ | cytosol | 2.4.99.12 | lil:LA_1477 or hhl:Halha_2401 or abg:Asbog_01676 | -
Udp-2,3-Diacylglucosamine Pyrophosphatase | H2O + UDP-2,3-bis(3-hydroxytetradecanoyl)glucosamine → 2 H+ + UMP + Lipid X | cytosol | 3.6.1.54 | ant:Arnit_0892 | -
Udp-2,3-Bis(3-Hydroxytetradecanoyl)Glucosamine:2,3-Bis-(3-Hydroxytetradecanoyl)-Alpha-D-Glucosaminyl-1-Phosphate 2,3-Bis(3-Hydroxytetradecanoyl)-Glucosaminyltransferase | UDP-2,3-bis(3-hydroxytetradecanoyl)glucosamine + Lipid X ⇌ Lipid A disaccharide + UDP | cytosol | 2.4.1.182 | lil:LA_1096 or hmc:HYPMC_2860 | -
Lipid-A 4'-Kinase | ATP + Lipid A disaccharide ⇌ ADP + H+ + Lipid IV(A) | cytosol | 2.7.1.130 | lil:LA_3695 or paeu:BN889_03330 | -
2-Dehydro-3-deoxy-D-octonate-8-phosphate | D-Arabinose5-phosphate + H2O + Phosphoenolpyruvate → 3-Deoxy-D-manno-octulosonate8-phosphate + Phosphate | cytosol | 2.5.1.55, 4.1.2.16 | lil:LA_2408 | -